Gut microbiome atlas model msp_0013: Pyrimidine metabolism
Organism: Ruminococcus bicirculans (metagenomic species pangenome msp_0013)
56 reactions.
The model file names no subsystems; reactions are grouped by the subsystem or pathway that their identifiers have in BiGG, VMH, KEGG or MetaCyc, so a group may be only a fragment of its pathway.

1. Cytidine-5'-monophosphate phosphoribo(deoxyribo)hydrolase, EC 3.2.2.10
   H2O + CMP <-> ribose-5-phosphate + Cytosine  (cytosol)

2. Cytosine aminohydrolase, EC 3.5.4.1
   H2O + H+ + Cytosine -> NH3 + Uracil  (cytosol)

3. UMP:pyrophosphate phosphoribosyltransferase, EC 2.4.2.9
   Uracil + PRPP -> PPi + UMP  (cytosol)

4. ATP:nucleoside-phosphate phosphotransferase, EC 2.7.4.4, 2.7.4.14, 2.7.4.22, 2.7.4.-
   ATP + UMP <-> ADP + UDP  (cytosol)

5. Uridine 5'-monophosphate phosphohydrolase, EC 3.1.3.5, 3.1.3.5
   H2O + UMP -> Phosphate + H+ + Uridine  (cytosol)

6. ATP:uridine 5'-phosphotransferase, EC 2.7.1.48
   ATP + Uridine -> ADP + UMP  (cytosol)

7. Orotidine-5'-phosphate carboxy-lyase, EC 4.1.1.23
   H+ + Orotidylic acid <-> CO2 + UMP  (cytosol)

8. UTP:uridine 5'-phosphotransferase, EC 2.7.1.48
   UTP + Uridine -> UDP + UMP  (cytosol)

9. GTP:uridine 5'-phosphotransferase, EC 2.7.1.48
   GTP + Uridine -> GDP + UMP  (cytosol)

10. ITP:uridine 5'-phosphotransferase, EC 2.7.1.48
   ITP + Uridine -> IDP + UMP  (cytosol)

11. Uridine:orthophosphate ribosyltransferase, EC 2.4.2.2, 2.4.2.3
   Phosphate + H+ + Uridine <-> Uracil + Ribose 1-phosphate  (cytosol)

12. 5,6-Dihydrouracil:NAD+ oxidoreductase, EC 1.3.1.1
   NADH + H+ + Uracil -> NAD + Hydrouracil  (cytosol)

13. 5,6-Dihydrouracil amidohydrolase, EC 3.5.2.2
   H2O + Hydrouracil -> H+ + 3-Ureidopropanoate  (cytosol)

14. N-Carbamoyl-beta-alanine amidohydrolase, EC 3.5.1.6
   H2O + 2 H+ + 3-Ureidopropanoate -> CO2 + NH3 + beta-Alanine  (cytosol)

15. deoxyuridine:orthophosphate 2-deoxy-D-ribosyltransferase, EC 2.4.2.1, 2.4.2.4, 2.4.2.23, 2.4.2.2
   Phosphate + H+ + Deoxyuridine <-> Uracil + deoxyribose-1-phosphate  (cytosol)

16. Thymidine:orthophosphate deoxyribosyltransferase, EC 2.4.2.4
   Phosphate + H+ + Thymidine <-> Thymine + deoxyribose-1-phosphate  (cytosol)

17. 5,6-Dihydrothymine:NAD+ oxidoreductase, EC 1.3.1.1
   NADH + H+ + Thymine -> NAD + Dihydrothymine  (cytosol)

18. 5,6-Dihydrothymine amidohydrolase, EC 3.5.2.2
   H2O + Dihydrothymine -> H+ + 3-Ureidoisobutyrate  (cytosol)

19. 3-Ureidoisobutyrate amidohydrolase, EC 3.5.1.6
   H2O + 2 H+ + 3-Ureidoisobutyrate -> CO2 + NH3 + 3-Aminoisobutanoate  (cytosol)

20. Cytidine:orthophosphate alpha-D-ribosyltransferase, EC 2.4.2.2
   Phosphate + H+ + Cytidine <-> Cytosine + Ribose 1-phosphate  (cytosol)

21. dGTP:uridine 5'-phosphotransferase, EC 2.7.1.48
   dGTP + Uridine -> UMP + dGDP  (cytosol)

22. dUTP:uridine 5'-phosphotransferase, EC 2.7.1.48
   Uridine + dUTP -> UMP + dUDP  (cytosol)

23. ATP:dTMP phosphotransferase, EC 2.7.4.4, 2.7.4.9
   ATP + dUMP <-> ADP + dUDP  (cytosol)

24. Cytidine-5'-monophosphate phosphohydrolase, EC 3.1.3.5, 3.1.3.5
   H2O + CMP -> Phosphate + H+ + Cytidine  (cytosol)

25. ATP:cytidine 5'-phosphotransferase, EC 2.7.1.48
   ATP + Cytidine -> ADP + CMP  (cytosol)

26. UTP:cytidine 5'-phosphotransferase, EC 2.7.1.48
   UTP + Cytidine -> UDP + CMP  (cytosol)

27. GTP:cytidine 5'-phosphotransferase, EC 2.7.1.48
   GTP + Cytidine -> GDP + CMP  (cytosol)

28. ITP:cytidine 5'-phosphotransferase, EC 2.7.1.48
   ITP + Cytidine -> CMP + IDP  (cytosol)

29. Cytidine aminohydrolase, EC 3.5.4.5
   H2O + H+ + Cytidine -> NH3 + Uridine  (cytosol)

30. dGTP:cytidine 5'-phosphotransferase, EC 2.7.1.48
   dGTP + Cytidine -> CMP + dGDP  (cytosol)

31. dUTP:cytidine 5'-phosphotransferase, EC 2.7.1.48
   dUTP + Cytidine -> CMP + dUDP  (cytosol)

32. ATP:CMP phosphotransferase, EC 2.7.4.14
   ATP + CMP <-> ADP + CDP  (cytosol)

33. Carbon-dioxide:L-glutamine amido-ligase (ADP-forming,, EC 6.3.5.5
   H2O + 2 ATP + L-Glutamine + H2CO3 -> 2 ADP + Phosphate + L-Glutamate + H+ + Carbamoylphosphate  (cytosol)

34. Carbamoyl-phosphate:L-aspartate carbamoyltransferase, EC 2.1.3.2
   L-Aspartate + Carbamoylphosphate -> Phosphate + 2 H+ + N-Carbamoyl-L-aspartate  (cytosol)

35. (S)-Dihydroorotate amidohydrolase, EC 3.5.2.3
   H2O + S-Dihydroorotate <-> H+ + N-Carbamoyl-L-aspartate  (cytosol)

36. P1,P4-Bis(5'-nucleosyl)-tetraphosphate nucleotidohydrolase, EC 3.6.1.17
   H2O + UppppU -> UTP + UMP  (cytosol)

37. UTP:ammonia ligase(ADP-forming), EC 6.3.4.2
   ATP + NH3 + UTP <-> ADP + Phosphate + CTP + 2 H+  (cytosol)

38. UTP:ammonia ligase(ADP-forming), EC 6.3.4.2
   H2O + ATP + L-Glutamine + UTP -> ADP + Phosphate + L-Glutamate + CTP + 2 H+  (cytosol)

39. Ribonucleotide reductase: UTP, EC 1.17.4.2
   UTP + trdrd -> H2O + dUTP + trdox  (cytosol)

40. dUTP nucleotidohydrolase, EC 3.6.1.19, 3.6.1.23
   H2O + dUTP -> PPi + dUMP  (cytosol)

41. 5'-nucleotidase (dUMP), EC 3.1.3.5, 3.1.3.5
   H2O + dUMP -> Phosphate + H+ + Deoxyuridine  (cytosol)

42. ATP:deoxyuridine 5'-phosphotransferase, EC 2.7.1.21
   ATP + Deoxyuridine -> ADP + dUMP  (cytosol)

43. 5-Methylcytosine aminohydrolase, EC 3.5.4.1
   H2O + H+ + 5-Methylcytosine -> NH3 + Thymine  (cytosol)

44. ATP:dTMP phosphotransferase, EC 2.7.4.12, 2.7.4.9
   ATP + dTMP <-> ADP + dTDP  (cytosol)

45. Deoxycytidine aminohydrolase, EC 3.5.4.14, 3.5.4.5
   H2O + H+ + Deoxycytidine -> NH3 + Deoxyuridine  (cytosol)

46. ATP:pseudouridine 5'-phosphotransferase, EC 2.7.1.83
   ATP + Pseudouridine -> ADP + Pseudouridine 5'-phosphate  (cytosol)

47. 2',3'-Cyclic UMP 3'-nucleotidohydrolase, EC 3.1.4.16
   H2O + 2',3'-Cyclic UMP -> 3'-UMP  (cytosol)

48. Uridine 3'-monophosphate phosphohydrolase, EC 3.1.3.6
   H2O + 3'-UMP -> Phosphate + H+ + Uridine  (cytosol)

49. 2',3'-Cyclic CMP 3'-nucleotidohydrolase, EC 3.1.4.16
   H2O + 2',3'-Cyclic CMP -> 3'-CMP  (cytosol)

50. Cytidine 3'-phosphate phosphohydrolase, EC 3.1.3.6
   H2O + 3'-CMP -> Phosphate + H+ + Cytidine  (cytosol)

51. TRDR, EC 1.6.4.5, 1.8.1.9
   NADP + trdrd -> NADPH + H+ + trdox  (cytosol)

52. 2'-Deoxyuridine 5'-diphosphate:oxidized-thioredoxin, EC 1.17.4.1
   UDP + trdrd -> H2O + dUDP + trdox  (cytosol)

53. 3-oxo-3-ureidopropanoate amidohydrolase (urea- and malonate-forming), EC 3.5.1.95
   H2O + Malonuric acid -> H+ + Urea + Malonate  (cytosol)

54. (S)-Dihydroorotate:oxygen oxidoreductase, EC 1.3.3.1, 1.3.99.11
   O2 + S-Dihydroorotate -> H2O2 + Orotate  (cytosol)

55. (S)-Dihydroorotate:(acceptor) oxidoreductase, EC 1.3.1.14, 1.3.99.11, 1.3.3.2
   NADH + H+ + Orotate -> NAD + S-Dihydroorotate  (cytosol)

56. Orotidine-5'-phosphate:pyrophosphate phosphoribosyltransferase, EC 2.4.2.10
   PRPP + Orotate -> PPi + Orotidylic acid  (cytosol)